model_PCC7942_3HPP_SER_DEL_SOLARIS (yazid-hoblos/SOLARIS): Cofactor and Prosthetic Group Biosynthesis
Organism: an organism or community that the file does not name
97 reactions and 91 genes.
The model file names no subsystems; reactions are grouped by the subsystem or pathway that their identifiers have in BiGG, VMH, KEGG or MetaCyc, so a group may be only a fragment of its pathway.

1. Chorismate pyruvate lyase, EC 4.1.3.40
   Chorismate → 4-Hydroxybenzoate + Pyruvate  (cytosol)
   Genes: SYNPCC7942_RS00460

2. 1-deoxy-D-xylulose 5-phosphate synthase, EC 2.2.1.7
   Glyceraldehyde 3-phosphate + H+ + Pyruvate → CO2 + 1-deoxy-D-xylulose 5-phosphate  (cytosol)
   Genes: SYNPCC7942_RS02195

3. 1-deoxy-D-xylulose reductoisomerase, EC 1.1.1.267
   1-deoxy-D-xylulose 5-phosphate + H+ + Nicotinamide adenine dinucleotide phosphate - reduced → 2-C-methyl-D-erythritol 4-phosphate + Nicotinamide adenine dinucleotide phosphate  (cytosol)
   Genes: SYNPCC7942_RS07735

4. 2-C-methyl-D-erythritol 4-phosphate cytidylyltransferase, EC 2.7.7.60
   2-C-methyl-D-erythritol 4-phosphate + CTP + H+ → 4-(cytidine 5'-diphospho)-2-C-methyl-D-erythritol + Diphosphate  (cytosol)
   Genes: SYNPCC7942_RS03490

5. 4-(cytidine 5'-diphospho)-2-C-methyl-D-erythritol kinase, EC 2.7.1.148
   4-(cytidine 5'-diphospho)-2-C-methyl-D-erythritol + ATP → 2-phospho-4-(cytidine 5'-diphospho)-2-C-methyl-D-erythritol + ADP + H+  (cytosol)
   Genes: SYNPCC7942_RS01580

6. 2-C-methyl-D-erythritol 2,4-cyclodiphosphate synthase, EC 4.6.1.12
   2-phospho-4-(cytidine 5'-diphospho)-2-C-methyl-D-erythritol → 2-C-methyl-D-erythritol 2,4-cyclodiphosphate + CMP  (cytosol)
   Genes: SYNPCC7942_RS06000

7. GTP cyclohydrolase I, EC 3.5.4.16
   GTP + H2O → 2-Amino-4-hydroxy-6-(erythro-1,2,3-trihydroxypropyl)dihydropteridine triphosphate + Formate + H+  (cytosol)
   Genes: SYNPCC7942_RS08155

8. Dihydroneopterin triphosphate pyrophosphatase, EC 3.6.1.67
   2-Amino-4-hydroxy-6-(erythro-1,2,3-trihydroxypropyl)dihydropteridine triphosphate + H2O → Dihydroneopterin monophosphate + H+ + Diphosphate  (cytosol)

9. Dihydroneopterin monophosphate dephosphorylase, EC 3.6.1.-
   Dihydroneopterin monophosphate + H2O → Dihydroneopterin + Phosphate  (cytosol)

10. 6-carboxy-5,6,7,8-tetrahydropterin synthase, EC 4.1.2.50
   2-Amino-4-hydroxy-6-(erythro-1,2,3-trihydroxypropyl)dihydropteridine triphosphate + H2O → Acetaldehyde + 6-carboxy-5,6,7,8-tetrahydropterin + H+ + Inorganic triphosphate  (cytosol)
   Genes: SYNPCC7942_RS09915

11. 7-deaza-7-carboxyguanine synthase, EC 4.3.99.3
   6-carboxy-5,6,7,8-tetrahydropterin + H+ → 7-deaza-7-carboxyguanine + Ammonium  (cytosol)
   Genes: SYNPCC7942_RS06810

12. 7-cyano-7-carbaguanine synthase, EC 6.3.4.20
   ATP + 7-deaza-7-carboxyguanine + Ammonium → ADP + H2O + H+ + Phosphate + 7-cyano-7-carbaguanine  (cytosol)
   Genes: SYNPCC7942_RS06815

13. 7-cyano-7-deazaguanine reductase, EC 1.7.1.13
   3 H+ + 2 Nicotinamide adenine dinucleotide phosphate - reduced + 7-cyano-7-carbaguanine → 2 Nicotinamide adenine dinucleotide phosphate + 7-aminomethyl-7-deazaguanine  (cytosol)
   Genes: SYNPCC7942_RS09355

14. Isochorismate synthase, EC 5.4.4.2
   Chorismate ⇌ Isochorismate  (cytosol)
   Genes: SYNPCC7942_RS11120

15. 2-succinyl-5-enolpyruvyl-6-hydroxy-3-cyclohexene-1-carboxylate synthase, EC 2.2.1.9
   2-Oxoglutarate + H+ + Isochorismate → 2-succinyl-5-enolpyruvyl-6-hydroxy-3-cyclohexene-1-carboxylate + CO2  (cytosol)
   Genes: SYNPCC7942_RS07340

16. 2-succinyl-6-hydroxy-2,4-cyclohexadiene 1-carboxylate synthase, EC 4.2.99.20
   2-succinyl-5-enolpyruvyl-6-hydroxy-3-cyclohexene-1-carboxylate → 2-Succinyl-6-hydroxy-2,4-cyclohexadiene-1-carboxylate + Pyruvate  (cytosol)
   Genes: SYNPCC7942_RS04015 or SYNPCC7942_RS12830

17. O-succinylbenzoate-CoA synthase, EC 4.2.1.113
   2-Succinyl-6-hydroxy-2,4-cyclohexadiene-1-carboxylate → H2O + O-Succinylbenzoate  (cytosol)
   Genes: SYNPCC7942_RS05245

18. O-succinylbenzoate-CoA ligase, EC 6.2.1.26
   ATP + Coenzyme A + O-Succinylbenzoate → AMP + Diphosphate + O-Succinylbenzoyl-CoA  (cytosol)
   Genes: SYNPCC7942_RS05250

19. 1,4-dihydroxy-2-napthoyl-CoA synthase
   H+ + O-Succinylbenzoyl-CoA → 1,4-dihydroxy-2-napthoyl-CoA + H2O  (cytosol)
   Genes: SYNPCC7942_RS03060

20. 1,4-dihydroxy-2-napthoyl-CoA thioesterase
   1,4-dihydroxy-2-napthoyl-CoA + H2O → Coenzyme A + 1,4-Dihydroxy-2-naphthoate + H+  (cytosol)
   Genes: SYNPCC7942_RS08875

21. L threonine kinase, EC 2.7.1.177
   ATP + L-Threonine → ADP + H+ + L-Threonine O-3-phosphate  (cytosol)
   Genes: SYNPCC7942_RS06620 or SYNPCC7942_RS03080 or SYNPCC7942_RS04045 or SYNPCC7942_RS05695 or SYNPCC7942_RS05745

22. L threonine phosphate decarboxylase, EC 4.1.1.81
   H+ + L-Threonine O-3-phosphate → D-1-Aminopropan-2-ol O-phosphate + CO2  (cytosol)
   Genes: SYNPCC7942_RS05685

23. 5-amino-6-(5-phosphoribosylamino)uracil reductase, EC 1.1.1.193
   5-Amino-6-(5'-phosphoribosylamino)uracil + H+ + Nicotinamide adenine dinucleotide phosphate - reduced → 5-Amino-6-(5'-phosphoribitylamino)uracil + Nicotinamide adenine dinucleotide phosphate  (cytosol)

24. Pyrimidine phosphatase, EC 3.1.3.104, 3.1.3.-
   5-Amino-6-(5'-phosphoribitylamino)uracil + H2O ⇌ 4-(1-D-Ribitylamino)-5-aminouracil + Phosphate  (cytosol)
   Genes: SYNPCC7942_RS05155

25. Riboflavin synthase, EC 2.5.1.9, 2.5.1.78
   4-(1-D-Ribitylamino)-5-aminouracil + 3,4-dihydroxy-2-butanone 4-phosphate → 6,7-Dimethyl-8-(1-D-ribityl)lumazine + 2 H2O + Phosphate  (cytosol)
   Genes: SYNPCC7942_RS11395

26. 3-methyl-2-oxobutanoate hydroxymethyltransferase, EC 2.1.2.11
   3-Methyl-2-oxobutanoate + H2O + 5,10-Methylenetetrahydrofolate → 2-Dehydropantoate + 5,6,7,8-Tetrahydrofolate  (cytosol)
   Genes: SYNPCC7942_RS12100

27. 2-dehydropantoate 2-reductase, EC 1.1.1.169
   2-Dehydropantoate + H+ + Nicotinamide adenine dinucleotide phosphate - reduced ⇌ Nicotinamide adenine dinucleotide phosphate + (R)-Pantoate  (cytosol)
   Genes: SYNPCC7942_RS07915

28. Pantothenate synthase, EC 6.3.2.1
   Beta-Alanine + ATP + (R)-Pantoate → AMP + H+ + (R)-Pantothenate + Diphosphate  (cytosol)
   Genes: SYNPCC7942_RS05900

29. Pantothenate kinase, EC 2.7.1.33
   ATP + (R)-Pantothenate → D-4'-Phosphopantothenate + ADP + H+  (cytosol)
   Genes: SYNPCC7942_RS09185

30. Phosphopantothenate-cysteine ligase, EC 6.3.2.5
   D-4'-Phosphopantothenate + CTP + L-Cysteine → N-((R)-4-Phosphopantothenoyl)-L-cysteine + CMP + H+ + Diphosphate  (cytosol)
   Genes: SYNPCC7942_RS01490

31. Phosphopantothenoylcysteine decarboxylase, EC 4.1.1.36
   N-((R)-4-Phosphopantothenoyl)-L-cysteine + H+ → CO2 + Pantetheine 4'-phosphate  (cytosol)
   Genes: SYNPCC7942_RS01490

32. Pantetheine-phosphate adenylyltransferase, EC 2.7.7.3
   ATP + H+ + Pantetheine 4'-phosphate → Dephospho-CoA + Diphosphate  (cytosol)
   Genes: SYNPCC7942_RS10180

33. Dephospho-CoA kinase, EC 2.7.1.24
   ATP + Dephospho-CoA → ADP + Coenzyme A + H+  (cytosol)
   Genes: SYNPCC7942_RS01390

34. Pyridoxine 5'-phosphate oxidase, EC 1.4.3.5
   O2 + Pyridoxine 5'-phosphate ⇌ Hydrogen peroxide + Pyridoxal 5'-phosphate  (cytosol)
   Genes: SYNPCC7942_RS00345

35. Adenosyl cobinamide phosphate guanyltransferase, EC 2.7.7.62
   Adenosyl cobinamide phosphate + GTP + H+ → Adenosine-GDP-cobinamide + Diphosphate  (cytosol)
   Genes: SYNPCC7942_RS13875

36. Adenosylcobalamin 5'-phosphate synthase, EC 2.7.8.26
   Adenosine-GDP-cobinamide + N1-(alpha-D-ribosyl)-5,6-dimethylbenzimidazole → Adenosylcobalamin + GMP + H+  (cytosol)
   Genes: SYNPCC7942_RS02320

37. L-aspartate oxidase, EC 1.4.3.16
   L-Aspartate + O2 → Hydrogen peroxide + H+ + Iminoaspartate  (cytosol)
   Genes: SYNPCC7942_RS09540

38. Quinolinate synthase, EC 2.5.1.72
   Dihydroxyacetone phosphate + Iminoaspartate → 2 H2O + Phosphate + Quinolinate  (cytosol)
   Genes: SYNPCC7942_RS07410

39. Nicotinate-nucleotide diphosphorylase (carboxylating), EC 2.4.2.19
   2 H+ + 5-Phospho-alpha-D-ribose 1-diphosphate + Quinolinate → CO2 + Nicotinate D-ribonucleotide + Diphosphate  (cytosol)
   Genes: SYNPCC7942_RS04890

40. Nicotinic acid mononucleotide pyrophosphorylase, EC 6.3.4.21
   ATP + H2O + Nicotinate + 5-Phospho-alpha-D-ribose 1-diphosphate ⇌ ADP + Nicotinate D-ribonucleotide + Phosphate + Diphosphate  (cytosol)
   Genes: SYNPCC7942_RS01045

41. Nicotinate-nucleotide dimethylbenzimidazole phosphoribosyltransferase, EC 2.4.2.21
   5,6-Dimethylbenzimidazole + Nicotinate D-ribonucleotide → N1-(5-Phospho-alpha-D-ribosyl)-5,6-dimethylbenzimidazole + H+ + Nicotinate  (cytosol)
   Genes: SYNPCC7942_RS11525

42. Alpha-ribazole 5-phosphate phosphatase, EC 3.1.3.73
   N1-(5-Phospho-alpha-D-ribosyl)-5,6-dimethylbenzimidazole + H2O → Phosphate + N1-(alpha-D-ribosyl)-5,6-dimethylbenzimidazole  (cytosol)

43. Aspartate 1-decarboxylase, EC 4.1.1.15, 4.1.1.11
   L-Aspartate + H+ → Beta-Alanine + CO2  (cytosol)
   Genes: SYNPCC7942_RS11740

44. 3,4-Dihydroxy-2-butanone-4-phosphate synthase, EC 4.1.99.12
   D-Ribulose 5-phosphate → 3,4-dihydroxy-2-butanone 4-phosphate + Formate + H+  (cytosol)
   Genes: SYNPCC7942_RS07325

45. Thiamine-phosphate kinase, EC 2.7.4.16
   ATP + Thiamin monophosphate → ADP + Thiamine diphosphate  (cytosol)
   Genes: SYNPCC7942_RS13045

46. Isopentenyl-diphosphate D-isomerase, EC 5.3.3.2
   Isopentenyl diphosphate ⇌ Dimethylallyl diphosphate  (cytosol)
   Genes: SYNPCC7942_RS09810

47. Dimethylallyltranstransferase, EC 2.5.1.1
   Dimethylallyl diphosphate + Isopentenyl diphosphate → Geranyl diphosphate + Diphosphate  (cytosol)
   Genes: SYNPCC7942_RS04025

48. Geranyltranstransferase, EC 2.5.1.10
   Geranyl diphosphate + Isopentenyl diphosphate → Farnesyl diphosphate + Diphosphate  (cytosol)
   Genes: SYNPCC7942_RS04025

49. Undecaprenyl diphosphate synthase, EC 2.5.1.31
   Farnesyl diphosphate + 8 Isopentenyl diphosphate → 8 Diphosphate + Undecaprenyl diphosphate  (cytosol)
   Genes: SYNPCC7942_RS01345

50. Heme O synthase, EC 2.5.1.-
   Farnesyl diphosphate + H2O + Protoheme ⇌ Heme O C49H56FeN4O5 + Diphosphate  (cytosol)
   Genes: SYNPCC7942_RS13245

51. Riboflavin kinase, EC 2.7.1.26
   ATP + Riboflavin C17H20N4O6 → ADP + FMN C17H19N4O9P + H+  (cytosol)
   Genes: SYNPCC7942_RS02505

52. Phosphomethylpyrimidine kinase, EC 2.7.4.7
   4-Amino-2-methyl-5-phosphomethylpyrimidine + ATP → 2-Methyl-4-amino-5-hydroxymethylpyrimidine diphosphate + ADP  (cytosol)
   Genes: SYNPCC7942_RS12090

53. Glutathione oxidoreductase, EC 1.8.1.7
   Oxidized glutathione + H+ + Nicotinamide adenine dinucleotide phosphate - reduced ⇌ 2 Reduced glutathione + Nicotinamide adenine dinucleotide phosphate  (cytosol)
   Genes: SYNPCC7942_RS04355

54. Formaldehyde glutathione ligase (spontaneous), EC 4.4.1.22
   Formaldehyde + Reduced glutathione → Hydroxymethylglutathione  (cytosol)

55. Formaldehyde dehydrogenase, EC 1.1.1.284
   Hydroxymethylglutathione + Nicotinamide adenine dinucleotide → S-Formylglutathione + H+ + Nicotinamide adenine dinucleotide - reduced  (cytosol)
   Genes: SYNPCC7942_RS02340

56. S-Formylglutathione hydralase, EC 3.1.2.12
   S-Formylglutathione + H2O → Formate + Reduced glutathione + H+  (cytosol)
   Genes: SYNPCC7942_RS02335

57. Ferrochelatase, EC 4.99.1.1
   Fe2+ + Protoporphyrin → 2 H+ + Protoheme  (cytosol)
   Genes: SYNPCC7942_RS00695

58. Adenosylcobyric acid synthase (glutamine-hydrolysing), EC 6.3.5.10
   Adenosyl cobyrinate diamide + 4 ATP + 4 L-Glutamine + 4 H2O → Adenosyl-cobyric acid + 4 ADP + 4 L-Glutamate + 4 H+ + 4 Phosphate  (cytosol)
   Genes: SYNPCC7942_RS01070

59. O-Phospho-4-hydroxy-L-threonine:2-oxoglutarate aminotransferase, EC 2.6.1.52
   L-Glutamate + 2-Oxo-3-hydroxy-4-phosphobutanoate → 2-Oxoglutarate + O-Phospho-4-hydroxy-L-threonine  (cytosol)
   Genes: SYNPCC7942_RS10975 Closed in the default model.

60. Dihydrofolate synthase, EC 6.3.2.12, 6.3.2.17
   ATP + Dihydropteroate + L-Glutamate → ADP + 7,8-Dihydrofolate + H+ + Phosphate  (cytosol)
   Genes: SYNPCC7942_RS04855

61. Dihydrofolate reductase, EC 1.5.1.3
   7,8-Dihydrofolate + H+ + Nicotinamide adenine dinucleotide phosphate - reduced → Nicotinamide adenine dinucleotide phosphate + 5,6,7,8-Tetrahydrofolate  (cytosol)
   Genes: SYNPCC7942_RS06075

62. Glutamyl-tRNA synthetase, EC 6.1.1.17, 6.1.1.24
   ATP + L-Glutamate + TRNA (Glu) → AMP + L-Glutamyl-tRNA(Glu) + Diphosphate  (cytosol)
   Genes: SYNPCC7942_RS12160

63. Glutamyl-tRNA reductase, EC 1.2.1.70
   L-Glutamyl-tRNA(Glu) + H+ + Nicotinamide adenine dinucleotide phosphate - reduced → L-Glutamate 1-semialdehyde + Nicotinamide adenine dinucleotide phosphate + TRNA (Glu)  (cytosol)
   Genes: SYNPCC7942_RS02560

64. Glutamate-1-semialdehyde aminotransferase, EC 5.4.3.8
   L-Glutamate 1-semialdehyde ⇌ 5-Amino-4-oxopentanoate  (cytosol)
   Genes: SYNPCC7942_RS03310

65. Porphobilinogen synthase, EC 4.2.1.24
   2 5-Amino-4-oxopentanoate → 2 H2O + H+ + Porphobilinogen  (cytosol)
   Genes: SYNPCC7942_RS09105

66. Hydroxymethylbilane synthase, EC 2.5.1.61, 4.3.1.8
   H2O + 4 Porphobilinogen → Hydroxymethylbilane + 4 Ammonium  (cytosol)
   Genes: SYNPCC7942_RS04970

67. Uroporphyrinogen-III synthase, EC 4.2.1.75
   Hydroxymethylbilane → H2O + Uroporphyrinogen III  (cytosol)
   Genes: SYNPCC7942_RS01385

68. Uroporphyrinogen decarboxylase (uroporphyrinogen III), EC 4.1.1.37
   4 H+ + Uroporphyrinogen III → 4 CO2 + Coproporphyrinogen III  (cytosol)
   Genes: SYNPCC7942_RS05575

69. Oxygen Independent coproporphyrinogen-III oxidase, EC 1.3.98.3, 1.3.99.22
   2 S-Adenosyl-L-methionine + Coproporphyrinogen III → 2 CO2 + 2 5'-Deoxyadenosine + 2 L-Methionine + Protoporphyrinogen IX  (cytosol)
   Genes: SYNPCC7942_RS12105 Closed in the default model.

70. 5'-deoxyadenosine nuclosidase
   5'-Deoxyadenosine + H2O → 5'-deoxyribose + Adenine  (cytosol)

71. Coproporphyrinogen oxidase (O2 required), EC 1.3.3.3
   Coproporphyrinogen III + 2 H+ + O2 → 2 CO2 + 2 H2O + Protoporphyrinogen IX  (cytosol)
   Genes: SYNPCC7942_RS03450

72. Uroporphyrinogen methyltransferase, EC 2.1.1.107
   2 S-Adenosyl-L-methionine + Uroporphyrinogen III → 2 S-Adenosyl-L-homocysteine + Dihydrosirohydrochlorin + H+  (cytosol)
   Genes: SYNPCC7942_RS01380

73. Gamma-glutamylcysteine synthetase, EC 6.3.2.2
   ATP + L-Cysteine + L-Glutamate → ADP + Gamma-L-Glutamyl-L-cysteine + H+ + Phosphate  (cytosol)
   Genes: SYNPCC7942_RS11455

74. Glutathione synthetase, EC 6.3.2.3
   ATP + Gamma-L-Glutamyl-L-cysteine + Glycine → ADP + Reduced glutathione + H+ + Phosphate  (cytosol)
   Genes: SYNPCC7942_RS11815

75. NAD kinase, EC 2.7.1.23
   ATP + Nicotinamide adenine dinucleotide → ADP + H+ + Nicotinamide adenine dinucleotide phosphate  (cytosol)
   Genes: ppnK or ppnK

76. Erythrose 4-phosphate dehydrogenase, EC 1.2.1.72
   D-Erythrose 4-phosphate + H2O + Nicotinamide adenine dinucleotide → 4-Phospho-D-erythronate + 2 H+ + Nicotinamide adenine dinucleotide - reduced  (cytosol)
   Genes: SYNPCC7942_RS01250 or SYNPCC7942_RS09840

77. Erythronate 4-phosphate (4per) dehydrogenase, EC 1.1.1.290
   4-Phospho-D-erythronate + Nicotinamide adenine dinucleotide → H+ + Nicotinamide adenine dinucleotide - reduced + 2-Oxo-3-hydroxy-4-phosphobutanoate  (cytosol)
   Genes: SYNPCC7942_RS08150

78. 4-amino-4-deoxychorismate synthase, EC 2.6.1.85
   Chorismate + L-Glutamine → 4-amino-4-deoxychorismate + L-Glutamate  (cytosol)
   Genes: SYNPCC7942_RS06820

79. 4-aminobenzoate synthase, EC 4.1.3.38
   4-amino-4-deoxychorismate → 4-Aminobenzoate + H+ + Pyruvate  (cytosol)
   Genes: SYNPCC7942_RS06825

80. Lipoyl(octanoyl) transferase
   H+ + Octanoyl-ACP (n-C8:0ACP) → Acyl carrier protein + Octanoate (protein bound)  (cytosol)
   Genes: SYNPCC7942_RS02760 or SYNPCC7942_RS07705

81. 8-amino-7-oxononanoate synthase, EC 2.3.1.47
   L-Alanine + Pimeloyl-[acyl-carrier protein] ⇌ 8-Amino-7-oxononanoate + Acyl carrier protein + CO2  (cytosol)
   Genes: SYNPCC7942_RS00140

82. Adenosylmethionine-8-amino-7-oxononanoate transaminase, EC 2.6.1.62
   8-Amino-7-oxononanoate + S-Adenosyl-L-methionine ⇌ S-Adenosyl-4-methylthio-2-oxobutanoate + 7,8-Diaminononanoate  (cytosol)
   Genes: SYNPCC7942_RS00160

83. Dethiobiotin synthase, EC 6.3.3.3
   ATP + CO2 + 7,8-Diaminononanoate → ADP + Dethiobiotin + 3 H+ + Phosphate  (cytosol)
   Genes: SYNPCC7942_RS00155

84. NAD diphosphatase, EC 3.6.1.22, 3.6.1.9
   H2O + Nicotinamide adenine dinucleotide → AMP + 2 H+ + NMN  (cytosol)
   Genes: SYNPCC7942_RS01040

85. Nicotinamide-nucleotide adenylyltransferase, EC 2.7.7.18, 2.7.7.1
   ATP + H+ + NMN ⇌ Nicotinamide adenine dinucleotide + Diphosphate  (cytosol)
   Genes: SYNPCC7942_RS01040 or SYNPCC7942_RS00540

86. Nicotinamide-nucleotide amidase, EC 3.5.1.42
   H2O + NMN → Ammonium + Nicotinate D-ribonucleotide  (cytosol)
   Genes: SYNPCC7942_RS01425

87. Malonyl-CoA methyltransferase
   S-Adenosyl-L-methionine + Malonyl CoA → S-Adenosyl-L-homocysteine + Malonyl-CoA methyl ester  (cytosol)
   Genes: SYNPCC7942_RS00150

88. 3-Oxo-glutaryl-[ACP] methyl ester synthase
   H+ + Malonyl-[acyl-carrier protein] + Malonyl-CoA methyl ester → CO2 + Coenzyme A + 3-Oxo-glutaryl-[acyl-carrier protein] methyl ester  (cytosol)
   Genes: SYNPCC7942_RS02730

89. 3-Oxo-glutaryl-[ACP] methyl ester reductase
   H+ + Nicotinamide adenine dinucleotide phosphate - reduced + 3-Oxo-glutaryl-[acyl-carrier protein] methyl ester → 3-Hydroxyglutaryl-[acyl-carrier protein] methyl ester + Nicotinamide adenine dinucleotide phosphate  (cytosol)
   Genes: SYNPCC7942_RS03505

90. 3-Oxo-glutaryl-[ACP] methyl ester dehydratase, EC 4.2.1.59
   3-Hydroxyglutaryl-[acyl-carrier protein] methyl ester → Enoylglutaryl-[acyl-carrier protein] methyl ester + H2O  (cytosol)
   Genes: SYNPCC7942_RS04785

91. Enoylglutaryl-[ACP] methyl ester reductase, EC 1.3.1.10
   Enoylglutaryl-[acyl-carrier protein] methyl ester + H+ + Nicotinamide adenine dinucleotide phosphate - reduced → Glutaryl-[acyl-carrier protein] methyl ester + Nicotinamide adenine dinucleotide phosphate  (cytosol)
   Genes: SYNPCC7942_RS00640

92. 3-Oxo-pimeloyl-[ACP] methyl ester synthase
   Glutaryl-[acyl-carrier protein] methyl ester + H+ + Malonyl-[acyl-carrier protein] → Acyl carrier protein + CO2 + 3-Oxo-pimeloyl-[acyl-carrier protein] methyl ester  (cytosol)
   Genes: SYNPCC7942_RS02730

93. 3-Oxo-pimeloyl-[ACP] methyl ester reductase
   H+ + Nicotinamide adenine dinucleotide phosphate - reduced + 3-Oxo-pimeloyl-[acyl-carrier protein] methyl ester → 3-Hydroxypimeloyl-[acyl-carrier protein] methyl ester + Nicotinamide adenine dinucleotide phosphate  (cytosol)
   Genes: SYNPCC7942_RS03505

94. 3-Oxo-pimeloyl-[ACP] methyl ester dehydratase, EC 4.2.1.59
   3-Hydroxypimeloyl-[acyl-carrier protein] methyl ester → Enoylpimeloyl-[acyl-carrier protein] methyl ester + H2O  (cytosol)
   Genes: SYNPCC7942_RS04785

95. Enoylpimeloyl-[ACP] methyl ester reductase, EC 1.3.1.10
   Enoylpimeloyl-[acyl-carrier protein] methyl ester + H+ + Nicotinamide adenine dinucleotide phosphate - reduced → Nicotinamide adenine dinucleotide phosphate + Pimeloyl-[acyl-carrier protein] methyl ester  (cytosol)
   Genes: SYNPCC7942_RS00640

96. Pimeloyl-[ACP] methyl ester esterase, EC 3.1.1.85
   H2O + Pimeloyl-[acyl-carrier protein] methyl ester → Methanol + Pimeloyl-[acyl-carrier protein]  (cytosol)
   Genes: SYNPCC7942_RS00145

97. L-aspartate oxidase, EC 1.5.99
   L-Aspartate + Fumarate → H+ + Iminoaspartate + Succinate  (cytosol)
   Genes: SYNPCC7942_RS09540